Purine synthesis in Acinetobacter baumannii OIFC111
Subsystem of AGORA2 Acinetobacter baumannii OIFC111, a genome-scale metabolic model of Acinetobacter baumannii OIFC111, version 2.01. It holds 12 reactions and 10 genes.

- N6-(1,2-Dicarboxyethyl)-AMP <-> AMP + Fumarate in the cytosol. adenylsuccinate lyase (EC 4.3.2.2), encoded by ACIN5111_RS10285.
- (S)-2-[5-Amino-1-(5-phospho-D-ribosyl)imidazole-4-carboxamido]succinate <-> 5-Amino-1-(5-Phospho-D-ribosyl)imidazole-4-carboxamide + Fumarate in the cytosol. adenylosuccinate lyase (EC 4.3.2.2), encoded by ACIN5111_RS10285.
- 10-Formyltetrahydrofolate + 5-Amino-1-(5-Phospho-D-ribosyl)imidazole-4-carboxamide <-> 5-Formamido-1-(5-phospho-D-ribosyl)imidazole-4-carboxamide + 5,6,7,8-Tetrahydrofolate in the cytosol. Phosphoribosylaminoimidazolecarboxamide Formyltransferase (EC 2.1.2.3), encoded by 903935.3.2807_12.peg.
- H2O + IMP <-> 5-Formamido-1-(5-phospho-D-ribosyl)imidazole-4-carboxamide in the cytosol. IMP Cyclohydrolase (EC 2.1.2.3, 3.5.4.10), encoded by 903935.3.2807_12.peg.
- L-glutamine + H2O + 5-Phospho-alpha-D-ribose 1-diphosphate -> L-glutamate + Diphosphate + 5-Phospho-beta-D-ribosylamine in the cytosol. Glutamine Phosphoribosyldiphosphate Amidotransferase (EC 2.4.2.14), encoded by 903935.3.106.peg.
- ATP + Glycine + 5-Phospho-beta-D-ribosylamine -> ADP + N1-(5-Phospho-D-ribosyl)glycinamide + H+ + phosphate in the cytosol. phosphoribosylglycinamide synthetase (EC 6.3.4.13), encoded by 903935.3.2806.peg.
- 10-Formyltetrahydrofolate + N1-(5-Phospho-D-ribosyl)glycinamide -> N2-Formyl-N1-(5-phospho-D-ribosyl)glycinamide + H+ + 5,6,7,8-Tetrahydrofolate in the cytosol. phosphoribosylglycinamide formyltransferase, irreversible (EC 2.1.2.2), encoded by 903935.3.1014_3.peg.
- ATP + N2-Formyl-N1-(5-phospho-D-ribosyl)glycinamide + L-glutamine + H2O -> ADP + 2-(Formamido)-N1-(5-phospho-D-ribosyl)acetamidine + L-glutamate + H+ + phosphate in the cytosol. Phosphoribosylformylglycinamidine Synthase (EC 6.3.5.3), encoded by 903935.3.1038_5_6.peg or 903935.3.1038_5_6.peg.
- ATP + 2-(Formamido)-N1-(5-phospho-D-ribosyl)acetamidine -> ADP + 5-amino-1-(5-phospho-D-ribosyl)imidazole + 2 H+ + phosphate in the cytosol. phosphoribosylaminoimidazole synthase (EC 6.3.3.1), encoded by 903935.3.1015_8.peg.
- 5-amino-1-(5-phospho-D-ribosyl)imidazole + ATP + Bicarbonate -> 5-amino-1-(5-phospho-D-ribosyl)imidazole-4-carboxylate + ADP + H+ + phosphate in the cytosol. Phosphoribosylaminoimidazole carboxylase (EC 4.1.1.21), encoded by 903935.3.1350_9.peg.
- 5-amino-1-(5-phospho-D-ribosyl)imidazole-4-carboxylate + L-aspartate + ATP -> (S)-2-[5-Amino-1-(5-phospho-D-ribosyl)imidazole-4-carboxamido]succinate + ADP + H+ + phosphate in the cytosol. phosphoribosylaminoimidazolesuccinocarboxamide synthase (EC 6.3.2.6), encoded by 903935.3.3212_10.peg.
- ATP + Formate + N1-(5-Phospho-D-ribosyl)glycinamide -> ADP + N2-Formyl-N1-(5-phospho-D-ribosyl)glycinamide + H+ + phosphate in the cytosol. GAR transformylase-T (EC 2.1.2.-), encoded by ACIN5111_RS14360.

Genes: ACIN5111_RS10285, 903935.3.2807_12.peg, 903935.3.1350_9.peg, 903935.3.1014_3.peg, ACIN5111_RS14360, 903935.3.106.peg, 903935.3.2806.peg, 903935.3.1015_8.peg, 903935.3.3212_10.peg, 903935.3.1038_5_6.peg